bin25.mdl (vicru93/Community-scale-metabolic-modelling-in-AD): Exchange and demand reactions
Organism: an organism or community that the file does not name
85 reactions.

Boundary reactions, extracellular space, both ways: L-Proline; N-Acetyl-D-glucosamine; Gly-Cys; Maltose; Sucrose; Ornithine; L-Tyrosine; L-Glutamine; L-Glutamate; Mn2+; BET; Acetate; 4-Hydroxybenzoate; Mg; L-Arginine; Pb; Methanol; GLUM; Cl-; L-Valine; Tetrathionate; D-Mannose; Ethanol; Na+; L-Isoleucine; Formate; D-Lactate; Sulfite; Chorismate; NADP; Fumarate; NH3; Cd2+; Acetaldehyde; Fe-enterochlin; NO; H+; Glycerol-3-phosphate; Allantoin; Sulfate; L-Tryptophan; AMP; D-Fructose; Succinate; Salicin; Propionate; Pyruvate; CoA; Isocitrate; Zn2+; L-Leucine; ARSENOBETAINE; GMP; L-Methionine; Riboflavin; Dulcose; Phosphate; H2; H2S2O3; Ursin; TRHL; Cytosine; Hg2+; H2S; S-Adenosyl-L-methionine; Ca2+; GSH; K+; Fe2+; H2O; Co2+; Cu2+; fe3; Uracil; CO2; Folate; Ferrichrome; O2; L-Aspartate; Enterobactin; Thiamin; Nitrous oxide; D-Glucose; D-Mannitol.

Boundary reactions, cytosol, leaves the system: Biomass.